One subsystem of AGORA2 Bifidobacterium longum subsp longum 1 6B, a genome-scale metabolic model of Bifidobacterium longum subsp longum 1 6B, version 2.01: 4 reactions and 5 genes.

- Adenine + 5-Phospho-alpha-D-ribose 1-diphosphate => AMP + Diphosphate in the cytosol. Adenine Phosphoribosyltransferase (EC 2.4.2.7, 2.4.2.8), encoded by HMPREF1313_RS05560 or WP_007052860.1. Rhea 16612; KEGG R00190; MetaNetX MNXR95482.
- Guanine + 5-Phospho-alpha-D-ribose 1-diphosphate => GMP + Diphosphate in the cytosol. Guanine Phosphoribosyltransferase (EC 2.4.2.22, 2.4.2.7, 2.4.2.8), encoded by HMPREF1313_RS08955. Rhea 25427; KEGG R01229; MetaNetX MNXR100409.
- Hypoxanthine + 5-Phospho-alpha-D-ribose 1-diphosphate => IMP + Diphosphate in the cytosol. Hypoxanthine Phosphoribosyltransferase (Hypoxanthine) (EC 2.4.2.8), encoded by HMPREF1313_RS08955. Rhea 17976; KEGG R01132; MetaNetX MNXR100752.
- 5-Phospho-alpha-D-ribose 1-diphosphate + uracil => Diphosphate + UMP in the cytosol. uracil phosphoribosyltransferase (EC 2.4.2.9), encoded by unknown gene and (HMPREF1313_RS03170 or WP_007053093.1). KEGG R00966; MetaNetX MNXR105142.

Genes: HMPREF1313_RS05560, WP_007052860.1, HMPREF1313_RS08955, HMPREF1313_RS03170, WP_007053093.1

Subsystem: Nucleotide salvage pathway